AGORA2 Campylobacter coli 1417: Glycerophospholipid metabolism
Organism: Campylobacter coli 1417
138 reactions and 40 genes.

- S-Adenosyl-L-homocysteine + Water => Adenine + S-Ribosyl-L-homocysteine in the cytosol. S-adenosylhomocysteine nucleosidase (EC 3.2.2.9), no gene assigned.
- 14-methyl-hexa-decanoyl-ACP + Coenzyme A <=> acyl carrier protein + fa12coa,Anteiso-C17:0 CoA Anteisoheptadecanoyl-CoA in the cytosol. 14-methyl-hexa-decanoyl-ACP[acyl-carrier-protein] transferase (EC 2.3.1.180), encoded by WP_002786251.1 or CCO37_RS01230.
- 2-methylbutanoyl-CoA(4-) + acyl carrier protein <=> 2-methylbutanoyl-ACP,2-methylbutyryl-ACP + Coenzyme A in the cytosol. 2-methylbutanoyl-CoA[acyl-carrier-protein] transferase (EC 2.3.1.180), encoded by CCO37_RS01230 or WP_002786251.1.
- 12-methyl-tetra-decanoyl-ACP + Coenzyme A <=> acyl carrier protein + fa4coa,Anteiso-C15:0 CoA Anteisopentadecanoyl-CoA in the cytosol. 12-methyl-tetra-decanoyl-ACP[acyl-carrier-protein] transferase (EC 2.3.1.180), encoded by CCO37_RS01230 or WP_002786251.1.
- acyl carrier protein + isobutyryl-CoA(4-) <=> 2-methylpropionyl-ACP,isobutyryl-ACP + Coenzyme A in the cytosol. 2-methylpropionyl-CoA[acyl-carrier-protein] transferase (EC 2.3.1.180), encoded by CCO37_RS01230 or WP_002786251.1.
- 14-methyl-pentadecanoyl-ACP + Coenzyme A <=> acyl carrier protein + fa6coa,Iso-C16:0 CoA Isohexadecanoyl-CoA in the cytosol. 14-methyl-pentadecanoyl-ACP[acyl-carrier-protein] transferase (EC 2.3.1.180), encoded by CCO37_RS01230 or WP_002786251.1.
- 15-methyl-hexa-decanoyl-ACP + Coenzyme A <=> acyl carrier protein + fa11coa, Iso-C17:0 CoA Isoheptadecanoyl-CoA in the cytosol. 15-methyl-hexa-decanoyl-ACP[acyl-carrier-protein] transferase (EC 2.3.1.180), encoded by WP_002786251.1 or CCO37_RS01230.
- 13-methyl-tetra-decanoyl-ACP + Coenzyme A <=> acyl carrier protein + fa3coa,Iso-C15:0 CoA Isopentadecanoyl-CoA in the cytosol. 13-methyl-tetra-decanoyl-ACP[acyl-carrier-protein] transferase (EC 2.3.1.180), encoded by CCO37_RS01230 or WP_002786251.1.
- 12-methyl-tridecanoyl-ACP + Coenzyme A <=> acyl carrier protein + fa1coa,Iso-C14:0 CoA Isotetradecanoyl-CoA in the cytosol. 12-methyl-tridecanoyl-ACP[acyl-carrier-protein] transferase (EC 2.3.1.180), encoded by WP_002786251.1 or CCO37_RS01230.
- acyl carrier protein + Isovaleryl-CoA <=> 3-methylbutanoyl-ACP,isovaleryl-ACP + Coenzyme A in the cytosol. 3-methylbutanoyl-CoA[acyl-carrier-protein] transferase (EC 2.3.1.180), encoded by WP_002786251.1 or CCO37_RS01230.
- acyl carrier protein + Malonyl-CoA => Coenzyme A + Malonyl-[acyl-carrier protein] in the cytosol. Malonyl CoAacyl carrier protein S malonyltransferase, encoded by WP_002786251.1 or CCO37_RS01230.
- Coenzyme A + Palmitoyl-ACP (n-C16:0ACP) <=> acyl carrier protein + Palmitoyl-CoA (n-C16:0CoA) in the cytosol. hexadecanoyl-ACP[acyl-carrier-protein] transferase (EC 2.3.1.180), encoded by WP_002786251.1 or CCO37_RS01230.
- Coenzyme A + Octadecanoyl-ACP (n-C18:0ACP) <=> acyl carrier protein + Stearoyl-CoA (n-C18:0CoA) in the cytosol. stearyl-ACP[acyl-carrier-protein] transferase (EC 2.3.1.180), encoded by CCO37_RS01230 or WP_002786251.1.
- Coenzyme A + Myristoyl-ACP (n-C14:0ACP) <=> acyl carrier protein + Tetradecanoyl-CoA (n-C14:0CoA) in the cytosol. tetradecanoyl-ACP[acyl-carrier-protein] transferase (EC 2.3.1.180), encoded by CCO37_RS01230 or WP_002786251.1.
- 1-tetradecanoyl-sn-glycerol 3-phosphate + Tetradecanoyl-CoA (n-C14:0CoA) => Coenzyme A + 1,2-ditetradecanoyl-sn-glycerol 3-phosphate in the cytosol. myristoyl-1-acylglycerol-3-phosphate O-acyltransferase (EC 2.3.1.51), encoded by CCO37_RS04785 or WP_032703865.1.
- CTP + proton + 1,2-ditetradecanoyl-sn-glycerol 3-phosphate => CDP-1,2-ditetradecanoylglycerol + Diphosphate in the cytosol. CDP-diacylglycerol synthetase (n-C14:0) (EC 2.7.7.41), encoded by WP_002806265.1 or CCO37_RS05700.
- CDP-1,2-ditetradecanoylglycerol + Glycerol 3-phosphate => CMP + proton + Phosphatidylglycerophosphate (ditetradecanoyl, n-C14:0) in the cytosol. Phosphatidylglycerol synthase (n-C14:0) (EC 2.7.8.5), encoded by CCO37_RS01730 or WP_002783343.1.
- Water + Phosphatidylglycerophosphate (ditetradecanoyl, n-C14:0) => Phosphatidylglycerol (ditetradecanoyl, n-C14:0) + hydrogenphosphate in the cytosol. phosphatidylglycerol phosphate phosphatase (n-C14:0) (EC 3.1.3.27), encoded by CCO37_RS07465 or FOC43_RS08120 [WP_002779527.1].
- CDP-1,2-ditetradecanoylglycerol + L-serine => CMP + proton + phosphatidylserine (ditetradecanoyl, n-C14:0) in the cytosol. Phosphatidylserine syntase (n-C14:0) (EC 2.7.8.8), encoded by pssA [WP_002777189.1] or CCO37_RS06755.
- proton + phosphatidylserine (ditetradecanoyl, n-C14:0) => Carbon dioxide + phosphatidylethanolamine (ditetradecanoyl, n-C14:0) in the cytosol. Phosphatidylserine decarboxylase (n-C14:0) (EC 4.1.1.65), encoded by FOC43_RS03415 [WP_002776781.1] or CCO37_RS05015 or FOC43_RS02045 [WP_002780656.1].
- 1-octadecanoyl-sn-glycerol 3-phosphate + Stearoyl-CoA (n-C18:0CoA) => Coenzyme A + 1,2-dioctadecanoyl-sn-glycerol 3-phosphate in the cytosol. stearoyl-1-acylglycerol-3-phosphate O-acyltransferase (EC 2.3.1.51), encoded by CCO37_RS04785 or WP_032703865.1.
- CTP + proton + 1,2-dioctadecanoyl-sn-glycerol 3-phosphate => CDP-1,2-dioctadecanoylglycerol + Diphosphate in the cytosol. CDP-diacylglycerol synthetase (n-C18:0) (EC 2.7.7.41), encoded by WP_002806265.1 or CCO37_RS05700.
- CDP-1,2-dioctadecanoylglycerol + Glycerol 3-phosphate => CMP + proton + Phosphatidylglycerophosphate (dioctadecanoyl, n-C18:0) in the cytosol. Phosphatidylglycerol synthase (n-C18:0) (EC 2.7.8.5), encoded by CCO37_RS01730 or WP_002783343.1.
- Water + Phosphatidylglycerophosphate (dioctadecanoyl, n-C18:0) => Phosphatidylglycerol (dioctadecanoyl, n-C18:0) + hydrogenphosphate in the cytosol. phosphatidylglycerol phosphate phosphatase (n-C18:0) (EC 3.1.3.27), encoded by FOC43_RS08120 [WP_002779527.1] or CCO37_RS07465.
- 2 Phosphatidylglycerol (dioctadecanoyl, n-C18:0) <=> cardiolipin (tetraoctadecanoyl, n-C18:0) + Glycerol in the cytosol. stearoyl-cardiolipin synthase (EC 2.7.8.-), no gene assigned.
- 2 Phosphatidylglycerol (14-methyl-hexadecanoyl, anteiso-C17) <=> cardiolipin (14-methyl-hexadecanoyl, anteiso-C17) + Glycerol in the cytosol. anteisoheptadecanoyl-cardiolipin synthase (EC 2.7.8.-), no gene assigned.
- 2 Phosphatidylglycerol (15-methyl-hexadecanoyl, iso-C17) <=> cardiolipin (15-methyl-hexadecanoyl, iso-C17) + Glycerol in the cytosol. isoheptadecanoyl-cardiolipin synthase (EC 2.7.8.-), no gene assigned.
- CDP-1,2-dioctadecanoylglycerol + L-serine => CMP + proton + phosphatidylserine (dioctadecanoyl, n-C18:0) in the cytosol. Phosphatidylserine syntase (n-C18:0) (EC 2.7.8.8), encoded by pssA [WP_002777189.1] or CCO37_RS06755.
- proton + phosphatidylserine (dioctadecanoyl, n-C18:0) => Carbon dioxide + phosphatidylethanolamine (dioctadecanoyl, n-C18:0) in the cytosol. Phosphatidylserine decarboxylase (n-C18:0) (EC 4.1.1.65), encoded by CCO37_RS05015 or FOC43_RS02045 [WP_002780656.1] or FOC43_RS03415 [WP_002776781.1].
- 1-hexadecanoyl-sn-glycerol 3-phosphate + Palmitoyl-CoA (n-C16:0CoA) => Coenzyme A + 1,2-dihexadecanoyl-sn-glycerol 3-phosphate in the cytosol. palmitoyl-1-acylglycerol-3-phosphate O-acyltransferase (EC 2.3.1.51), encoded by WP_032703865.1 or CCO37_RS04785.
- CTP + proton + 1,2-dihexadecanoyl-sn-glycerol 3-phosphate => CDP-1,2-dihexadecanoylglycerol + Diphosphate in the cytosol. CDP-diacylglycerol synthetase (n-C16:0) (EC 2.7.7.41), encoded by WP_002806265.1 or CCO37_RS05700.
- CDP-1,2-dihexadecanoylglycerol + Glycerol 3-phosphate => CMP + proton + Phosphatidylglycerophosphate (dihexadecanoyl, n-C16:0) in the cytosol. Phosphatidylglycerol synthase (n-C16:0) (EC 2.7.8.5), encoded by WP_002783343.1 or CCO37_RS01730.
- Water + Phosphatidylglycerophosphate (dihexadecanoyl, n-C16:0) => Phosphatidylglycerol (dihexadecanoyl, n-C16:0) + hydrogenphosphate in the cytosol. phosphatidylglycerol phosphate phosphatase (n-C16:0) (EC 3.1.3.27), encoded by CCO37_RS07465 or FOC43_RS08120 [WP_002779527.1].
- CDP-1,2-dihexadecanoylglycerol + L-serine => CMP + proton + phosphatidylserine (dihexadecanoyl, n-C16:0) in the cytosol. Phosphatidylserine syntase (n-C16:0) (EC 2.7.8.8), encoded by CCO37_RS06755 or pssA [WP_002777189.1].
- proton + phosphatidylserine (dihexadecanoyl, n-C16:0) => Carbon dioxide + phosphatidylethanolamine (dihexadecanoyl, n-C16:0) in the cytosol. Phosphatidylserine decarboxylase (n-C16:0) (EC 4.1.1.65), encoded by FOC43_RS03415 [WP_002776781.1] or FOC43_RS02045 [WP_002780656.1] or CCO37_RS05015.
- 1-isotetradecanoyl-sn-glycerol 3-phosphate (12-methyl-tridecanoyl, iso-C14) + fa1coa,Iso-C14:0 CoA Isotetradecanoyl-CoA => Coenzyme A + proton + 1,2-diisotetradecanoyl-sn-glycerol 3-phosphate (12-methyl-tridecanoyl, iso-C14) in the cytosol. isotetradecanoyl-1-acylglycerol-3-phosphate O-acyltransferase (EC 2.3.1.51), encoded by CCO37_RS04785 or WP_032703865.1.
- CTP + proton + 1,2-diisotetradecanoyl-sn-glycerol 3-phosphate (12-methyl-tridecanoyl, iso-C14) => CDP-1,2-diisotetradecanoylglycerol (12-methyl-tridecanoyl, iso-C14) + Diphosphate in the cytosol. isotetradecanoyl-phosphatidate cytidylyltransferase (EC 2.7.7.41), encoded by CCO37_RS05700 or WP_002806265.1.
- CDP-1,2-diisotetradecanoylglycerol (12-methyl-tridecanoyl, iso-C14) + Glycerol 3-phosphate => CMP + proton + Phosphatidylglycerophosphate (12-methyltridecanoyl, iso-C14) in the cytosol. isotetradecanoyl-CDPdiacylglycerolsn-glycerol-3-phosphate 3-phosphatidyltransferase (EC 2.7.8.5), encoded by CCO37_RS01730 or WP_002783343.1.
- Water + Phosphatidylglycerophosphate (12-methyltridecanoyl, iso-C14) => Phosphatidylglycerol (12-methyltridecanoyl, iso-C14) + hydrogenphosphate in the cytosol. isotetradecanoyl-Phosphatidylglycerophosphate phosphohydrolase (EC 3.1.3.27), encoded by FOC43_RS08120 [WP_002779527.1] or CCO37_RS07465.
- CDP-1,2-diisotetradecanoylglycerol (12-methyl-tridecanoyl, iso-C14) + L-serine => CMP + proton + Phosphatidylserine (12-methyl-tridecanoyl, iso-C14) in the cytosol. isotetradecanoyl-CDPdiacylglycerol-serine O-phosphatidyltransferase (EC 2.7.8.8), encoded by pssA [WP_002777189.1] or CCO37_RS06755.
- proton + Phosphatidylserine (12-methyl-tridecanoyl, iso-C14) => Carbon dioxide + Phosphatidylethanolamine (12-methyl-tridecanoyl, iso-C14) in the cytosol. isotetradecanoyl-phosphatidylserine decarboxylase (EC 4.1.1.65), encoded by FOC43_RS03415 [WP_002776781.1] or FOC43_RS02045 [WP_002780656.1] or CCO37_RS05015.
- Glycerol 3-phosphate + proton + fa1coa,Iso-C14:0 CoA Isotetradecanoyl-CoA => 1-isotetradecanoyl-sn-glycerol 3-phosphate (12-methyl-tridecanoyl, iso-C14) + Coenzyme A in the cytosol. isotetradecanoyl-glycerol-3-phosphate O-acyltransferase (EC 2.3.1.15), encoded by WP_002811587.1 or (CCO37_RS00495 and CCO37_RS04165).
- 1-isopentadecanoyl-sn-glycerol 3-phosphate (13-methyl-tetradecanoyl, iso-C15) + fa3coa,Iso-C15:0 CoA Isopentadecanoyl-CoA => Coenzyme A + proton + 1,2-diisopentadecanoyl-sn-glycerol 3-phosphate (13-methyl-tetradecanoyl, iso-C15) in the cytosol. isopentadecanoyl-1-acylglycerol-3-phosphate O-acyltransferase (EC 2.3.1.51), encoded by CCO37_RS04785 or WP_032703865.1.
- CTP + proton + 1,2-diisopentadecanoyl-sn-glycerol 3-phosphate (13-methyl-tetradecanoyl, iso-C15) => CDP-1,2-diisopentadecanoylglycerol (13-methyl-tetradecanoyl, iso-C15) + Diphosphate in the cytosol. isopentadecanoyl-phosphatidate cytidylyltransferase (EC 2.7.7.41), encoded by WP_002806265.1 or CCO37_RS05700.
- CDP-1,2-diisopentadecanoylglycerol (13-methyl-tetradecanoyl, iso-C15) + Glycerol 3-phosphate => CMP + proton + Phosphatidylglycerophosphate (13-methyltetradecanoyl, iso-C15) in the cytosol. isopentadecanoyl-CDPdiacylglycerolsn-glycerol-3-phosphate 3-phosphatidyltransferase (EC 2.7.8.5), encoded by CCO37_RS01730 or WP_002783343.1.
- Water + Phosphatidylglycerophosphate (13-methyltetradecanoyl, iso-C15) => Phosphatidylglycerol (13-methyltetradecanoyl, iso-C15) + hydrogenphosphate in the cytosol. isopentadecanoyl-Phosphatidylglycerophosphate phosphohydrolase (EC 3.1.3.27), encoded by FOC43_RS08120 [WP_002779527.1] or CCO37_RS07465.
- CDP-1,2-diisopentadecanoylglycerol (13-methyl-tetradecanoyl, iso-C15) + L-serine => CMP + proton + Phosphatidylserine (13-methyl-tetradecanoyl, iso-C15) in the cytosol. isopentadecanoyl-CDPdiacylglycerol-serine O-phosphatidyltransferase (EC 2.7.8.8), encoded by CCO37_RS06755 or pssA [WP_002777189.1].
- proton + Phosphatidylserine (13-methyl-tetradecanoyl, iso-C15) => Carbon dioxide + Phosphatidylethanolamine (13-methyl-tetradecanoyl, iso-C15) in the cytosol. isopentadecanoyl-phosphatidylserine decarboxylase (EC 4.1.1.65), encoded by FOC43_RS03415 [WP_002776781.1] or CCO37_RS05015 or FOC43_RS02045 [WP_002780656.1].
- Glycerol 3-phosphate + proton + fa3coa,Iso-C15:0 CoA Isopentadecanoyl-CoA => 1-isopentadecanoyl-sn-glycerol 3-phosphate (13-methyl-tetradecanoyl, iso-C15) + Coenzyme A in the cytosol. isopentadecanoyl-glycerol-3-phosphate O-acyltransferase (EC 2.3.1.15), encoded by WP_002811587.1 or (CCO37_RS00495 and CCO37_RS04165).
- 1-isoheptadecanoyl-sn-glycerol 3-phosphate (15-methyl-hexadecanoyl, iso-C17) + fa11coa, Iso-C17:0 CoA Isoheptadecanoyl-CoA => Coenzyme A + 1,2-diisoheptadecanoyl-sn-glycerol 3-phosphate (15-methyl-hexadecanoyl, iso-C17) in the cytosol. isoheptadecanoyl-1-acylglycerol-3-phosphate O-acyltransferase (EC 2.3.1.51), encoded by CCO37_RS04785 or WP_032703865.1.
- CTP + proton + 1,2-diisoheptadecanoyl-sn-glycerol 3-phosphate (15-methyl-hexadecanoyl, iso-C17) => CDP-1,2-diisoheptadecanoylglycerol (15-methyl-hexadecanoyl, iso-C17) + Diphosphate in the cytosol. isoheptadecanoyl-phosphatidate cytidylyltransferase (EC 2.7.7.41), encoded by WP_002806265.1 or CCO37_RS05700.
- CDP-1,2-diisoheptadecanoylglycerol (15-methyl-hexadecanoyl, iso-C17) + Glycerol 3-phosphate => CMP + proton + Phosphatidylglycerophosphate (15-methyl-hexadecanoyl, iso-C17) in the cytosol. isoheptadecanoyl-CDPdiacylglycerolsn-glycerol-3-phosphate 3-phosphatidyltransferase (EC 2.7.8.5), encoded by WP_002783343.1 or CCO37_RS01730.
- Water + Phosphatidylglycerophosphate (15-methyl-hexadecanoyl, iso-C17) => Phosphatidylglycerol (15-methyl-hexadecanoyl, iso-C17) + hydrogenphosphate in the cytosol. isoheptadecanoyl-Phosphatidylglycerophosphate phosphohydrolase (EC 3.1.3.27), encoded by CCO37_RS07465 or FOC43_RS08120 [WP_002779527.1].
- CDP-1,2-diisoheptadecanoylglycerol (15-methyl-hexadecanoyl, iso-C17) + L-serine => CMP + proton + Phosphatidylserine (15-methyl-hexadecanoyl, iso-C17) in the cytosol. isoheptadecanoyl-CDPdiacylglycerol-serine O-phosphatidyltransferase (EC 2.7.8.8), encoded by pssA [WP_002777189.1] or CCO37_RS06755.
- proton + Phosphatidylserine (15-methyl-hexadecanoyl, iso-C17) => Carbon dioxide + Phosphatidylethanolamine (15-methyl-hexadecanoyl, iso-C17) in the cytosol. isoheptadecanoyl-phosphatidylserine decarboxylase (EC 4.1.1.65), encoded by FOC43_RS03415 [WP_002776781.1] or CCO37_RS05015 or FOC43_RS02045 [WP_002780656.1].
- Glycerol 3-phosphate + fa11coa, Iso-C17:0 CoA Isoheptadecanoyl-CoA => 1-isoheptadecanoyl-sn-glycerol 3-phosphate (15-methyl-hexadecanoyl, iso-C17) + Coenzyme A in the cytosol. isoheptadecanoyl-glycerol-3-phosphate O-acyltransferase (EC 2.3.1.15), encoded by WP_002811587.1 or (CCO37_RS00495 and CCO37_RS04165).
- 1-isohexadecanoyl-sn-glycerol 3-phosphate (14-methyl-pentadecanoyl, iso-C16) + fa6coa,Iso-C16:0 CoA Isohexadecanoyl-CoA => Coenzyme A + proton + 1,2-diisohexadecanoyl-sn-glycerol 3-phosphate (14-methyl-pentadecanoyl, iso-C16) in the cytosol. isohexadecanoyl-1-acylglycerol-3-phosphate O-acyltransferase (EC 2.3.1.51), encoded by CCO37_RS04785 or WP_032703865.1.
- CTP + proton + 1,2-diisohexadecanoyl-sn-glycerol 3-phosphate (14-methyl-pentadecanoyl, iso-C16) => CDP-1,2-diisohexadecanoylglycerol (14-methyl-pentadecanoyl, iso-C16) + Diphosphate in the cytosol. isohexadecanoyl-phosphatidate cytidylyltransferase (EC 2.7.7.41), encoded by WP_002806265.1 or CCO37_RS05700.
- CDP-1,2-diisohexadecanoylglycerol (14-methyl-pentadecanoyl, iso-C16) + Glycerol 3-phosphate => CMP + proton + Phosphatidylglycerophosphate (14-methylpentadecanoyl, iso-C16) in the cytosol. isohexadecanoyl-CDPdiacylglycerolsn-glycerol-3-phosphate 3-phosphatidyltransferase (EC 2.7.8.5), encoded by CCO37_RS01730 or WP_002783343.1.
- Water + Phosphatidylglycerophosphate (14-methylpentadecanoyl, iso-C16) => Phosphatidylglycerol (14-methylpentadecanoyl, iso-C16) + hydrogenphosphate in the cytosol. isohexadecanoyl-Phosphatidylglycerophosphate phosphohydrolase (EC 3.1.3.27), encoded by FOC43_RS08120 [WP_002779527.1] or CCO37_RS07465.
- CDP-1,2-diisohexadecanoylglycerol (14-methyl-pentadecanoyl, iso-C16) + L-serine => CMP + proton + Phosphatidylserine (14-methyl-pentadecanoyl, iso-C16) in the cytosol. isohexadecanoyl-CDPdiacylglycerol-serine O-phosphatidyltransferase (EC 2.7.8.8), encoded by pssA [WP_002777189.1] or CCO37_RS06755.
- proton + Phosphatidylserine (14-methyl-pentadecanoyl, iso-C16) => Carbon dioxide + Phosphatidylethanolamine (14-methyl-pentadecanoyl, iso-C16) in the cytosol. isohexadecanoyl-phosphatidylserine decarboxylase (EC 4.1.1.65), encoded by CCO37_RS05015 or FOC43_RS02045 [WP_002780656.1] or FOC43_RS03415 [WP_002776781.1].
- Glycerol 3-phosphate + proton + fa6coa,Iso-C16:0 CoA Isohexadecanoyl-CoA => 1-isohexadecanoyl-sn-glycerol 3-phosphate (14-methyl-pentadecanoyl, iso-C16) + Coenzyme A in the cytosol. isohexadecanoyl-glycerol-3-phosphate O-acyltransferase (EC 2.3.1.15), encoded by WP_002811587.1 or (CCO37_RS04165 and CCO37_RS00495).
- 1-anteisopentadecanoyl-sn-glycerol 3-phosphate (12-methyl-tetradecanoyl, anteiso-C15) + fa4coa,Anteiso-C15:0 CoA Anteisopentadecanoyl-CoA => Coenzyme A + proton + 1,2-dianteisopentadecanoyl-sn-glycerol 3-phosphate (12-methyl-tetradecanoyl, anteiso-C15) in the cytosol. anteisopentadecanoyl-1-acylglycerol-3-phosphate O-acyltransferase (EC 2.3.1.51), encoded by WP_032703865.1 or CCO37_RS04785.
- CTP + proton + 1,2-dianteisopentadecanoyl-sn-glycerol 3-phosphate (12-methyl-tetradecanoyl, anteiso-C15) => CDP-1,2-dianteisopentadecanoylglycerol (12-methyl-tetradecanoyl, anteiso-C15) + Diphosphate in the cytosol. anteisopentadecanoyl-phosphatidate cytidylyltransferase (EC 2.7.7.41), encoded by CCO37_RS05700 or WP_002806265.1.
- CDP-1,2-dianteisopentadecanoylglycerol (12-methyl-tetradecanoyl, anteiso-C15) + Glycerol 3-phosphate => CMP + proton + Phosphatidylglycerophosphate (12-methyl-tetradecanoyl, anteiso-C15) in the cytosol. anteisopentadecanoyl-CDPdiacylglycerolsn-glycerol-3-phosphate 3-phosphatidyltransferase (EC 2.7.8.5), encoded by CCO37_RS01730 or WP_002783343.1.
- Water + Phosphatidylglycerophosphate (12-methyl-tetradecanoyl, anteiso-C15) => Phosphatidylglycerol (12-methyl-tetradecanoyl, anteiso-C15) + hydrogenphosphate in the cytosol. anteisopentadecanoyl-Phosphatidylglycerophosphate phosphohydrolase (EC 3.1.3.27), encoded by FOC43_RS08120 [WP_002779527.1] or CCO37_RS07465.
- CDP-1,2-dianteisopentadecanoylglycerol (12-methyl-tetradecanoyl, anteiso-C15) + L-serine => CMP + proton + Phosphatidylserine (12-methyl-tetradecanoyl, anteiso-C15) in the cytosol. anteisopentadecanoyl-CDPdiacylglycerol-serine O-phosphatidyltransferase (EC 2.7.8.8), encoded by CCO37_RS06755 or pssA [WP_002777189.1].
- proton + Phosphatidylserine (12-methyl-tetradecanoyl, anteiso-C15) => Carbon dioxide + Phosphatidylethanolamine (12-methyl-tetradecanoyl, anteiso-C15) in the cytosol. anteisopentadecanoyl-phosphatidylserine decarboxylase (EC 4.1.1.65), encoded by FOC43_RS02045 [WP_002780656.1] or CCO37_RS05015 or FOC43_RS03415 [WP_002776781.1].
- fa4coa,Anteiso-C15:0 CoA Anteisopentadecanoyl-CoA + Glycerol 3-phosphate + proton => 1-anteisopentadecanoyl-sn-glycerol 3-phosphate (12-methyl-tetradecanoyl, anteiso-C15) + Coenzyme A in the cytosol. anteisopentadecanoyl-glycerol-3-phosphate O-acyltransferase (EC 2.3.1.15), encoded by WP_002811587.1 or (CCO37_RS00495 and CCO37_RS04165).
- 1-anteisoheptadecanoyl-sn-glycerol 3-phosphate (14-methyl-hexadecanoyl, anteiso-C17) + fa12coa,Anteiso-C17:0 CoA Anteisoheptadecanoyl-CoA => Coenzyme A + 1,2-dianteisoheptadecanoyl-sn-glycerol 3-phosphate (14-methyl-hexadecanoyl, anteiso-C17) in the cytosol. anteisoheptadecanoyl-1-acylglycerol-3-phosphate O-acyltransferase (EC 2.3.1.51), encoded by WP_032703865.1 or CCO37_RS04785.
- CTP + proton + 1,2-dianteisoheptadecanoyl-sn-glycerol 3-phosphate (14-methyl-hexadecanoyl, anteiso-C17) => CDP-1,2-dianteisoheptadecanoylglycerol (14-methyl-hexadecanoyl, anteiso-C17) + Diphosphate in the cytosol. anteisoheptadecanoyl-phosphatidate cytidylyltransferase (EC 2.7.7.41), encoded by WP_002806265.1 or CCO37_RS05700.
- CDP-1,2-dianteisoheptadecanoylglycerol (14-methyl-hexadecanoyl, anteiso-C17) + Glycerol 3-phosphate => CMP + proton + Phosphatidylglycerophosphate (14-methyl-hexadecanoyl, anteiso-C17) in the cytosol. anteisoheptadecanoyl-CDPdiacylglycerolsn-glycerol-3-phosphate 3-phosphatidyltransferase (EC 2.7.8.5), encoded by CCO37_RS01730 or WP_002783343.1.
- Water + Phosphatidylglycerophosphate (14-methyl-hexadecanoyl, anteiso-C17) => Phosphatidylglycerol (14-methyl-hexadecanoyl, anteiso-C17) + hydrogenphosphate in the cytosol. anteisoheptadecanoyl-Phosphatidylglycerophosphate phosphohydrolase (EC 3.1.3.27), encoded by FOC43_RS08120 [WP_002779527.1] or CCO37_RS07465.
- CDP-1,2-dianteisoheptadecanoylglycerol (14-methyl-hexadecanoyl, anteiso-C17) + L-serine => CMP + proton + Phosphatidylserine (14-methyl-hexadecanoyl, anteiso-C17) in the cytosol. anteisoheptadecanoyl-CDPdiacylglycerol-serine O-phosphatidyltransferase (EC 2.7.8.8), encoded by pssA [WP_002777189.1] or CCO37_RS06755.
- proton + Phosphatidylserine (14-methyl-hexadecanoyl, anteiso-C17) => Carbon dioxide + Phosphatidylethanolamine (14-methyl-hexadecanoyl, anteiso-C17) in the cytosol. anteisoheptadecanoyl-phosphatidylserine decarboxylase (EC 4.1.1.65), encoded by CCO37_RS05015 or FOC43_RS02045 [WP_002780656.1] or FOC43_RS03415 [WP_002776781.1].
- fa12coa,Anteiso-C17:0 CoA Anteisoheptadecanoyl-CoA + Glycerol 3-phosphate => 1-anteisoheptadecanoyl-sn-glycerol 3-phosphate (14-methyl-hexadecanoyl, anteiso-C17) + Coenzyme A in the cytosol. anteisoheptadecanoyl-glycerol-3-phosphate O-acyltransferase (EC 2.3.1.15), encoded by WP_002811587.1 or (CCO37_RS04165 and CCO37_RS00495).
- N-Acyl-L-amino acid + Water <=> R total + proton + L-2-Amino acid in the cytosol. N-Acyl-L-amino-acid amidohydrolase, encoded by WP_002783323.1.
- ATP + Coenzyme A + Pimelate => AMP + Pimeloyl-CoA + Diphosphate in the cytosol. 6-carboxyhexanoate-CoA ligase (EC 6.2.1.14), no gene assigned.
- Choline + Nicotinamide adenine dinucleotide phosphate <=> betaine aldehyde + proton + Nicotinamide adenine dinucleotide phosphate - reduced in the cytosol. Choline dehydrogenase (NADP), encoded by WP_002811475.1 or CCO37_RS08775.
- 1,2-Diacyl-sn-glycerol (didodecanoyl, n-C12:0) + ATP => ADP + proton + 1,2-didodecanoyl-sn-glycerol 3-phosphate in the cytosol. diacylglycerol kinase (n-C12:0) (EC 2.7.1.107), encoded by WP_002799646.1 or CCO37_RS01135.
- CTP + proton + 1,2-didodecanoyl-sn-glycerol 3-phosphate => CDP-1,2-didodecanoylglycerol + Diphosphate in the cytosol. CDP-diacylglycerol synthetase (n-C12:0) (EC 2.7.7.41), encoded by CCO37_RS05700 or WP_002806265.1.
- CDP-1,2-didodecanoylglycerol + Glycerol 3-phosphate => CMP + proton + Phosphatidylglycerophosphate (didodecanoyl, n-C12:0) in the cytosol. Phosphatidylglycerol synthase (n-C12:0) (EC 2.7.8.5), encoded by CCO37_RS01730 or WP_002783343.1.
- Water + Phosphatidylglycerophosphate (didodecanoyl, n-C12:0) => Phosphatidylglycerol (didodecanoyl, n-C12:0) + hydrogenphosphate in the cytosol. phosphatidylglycerol phosphate phosphatase (n-C14:0) (EC 3.1.3.27), encoded by CCO37_RS07465 or FOC43_RS08120 [WP_002779527.1].
- CDP-1,2-didodecanoylglycerol + L-serine => CMP + proton + phosphatidylserine (didodecanoyl, n-C12:0) in the cytosol. Phosphatidylserine syntase (n-C12:0) (EC 2.7.8.8), encoded by CCO37_RS06755 or pssA [WP_002777189.1].
- proton + phosphatidylserine (didodecanoyl, n-C12:0) => Carbon dioxide + phosphatidylethanolamine (didodecanoyl, n-C12:0) in the cytosol. Phosphatidylserine decarboxylase (n-C12:0) (EC 4.1.1.65), encoded by FOC43_RS03415 [WP_002776781.1] or CCO37_RS05015 or FOC43_RS02045 [WP_002780656.1].
- 1,2-Diacyl-sn-glycerol (ditetradecanoyl, n-C14:0) + ATP => ADP + proton + 1,2-ditetradecanoyl-sn-glycerol 3-phosphate in the cytosol. diacylglycerol kinase (n-C14:0) (EC 2.7.1.107), encoded by CCO37_RS01135 or WP_002799646.1.
- 1,2-Diacyl-sn-glycerol (ditetradec-7-enoyl, n-C14:1) + ATP => ADP + proton + 1,2-ditetradec-7-enoyl-sn-glycerol 3-phosphate in the cytosol. diacylglycerol kinase (n-C14:1) (EC 2.7.1.107), encoded by CCO37_RS01135 or WP_002799646.1.
- CTP + proton + 1,2-ditetradec-7-enoyl-sn-glycerol 3-phosphate => CDP-1,2-ditetradec-7-enoylglycerol + Diphosphate in the cytosol. CDP-diacylglycerol synthetase (n-C14:1) (EC 2.7.7.41), encoded by CCO37_RS05700 or WP_002806265.1.
- CDP-1,2-ditetradec-7-enoylglycerol + Glycerol 3-phosphate => CMP + proton + Phosphatidylglycerophosphate (ditetradec-7-enoyl, n-C14:1) in the cytosol. Phosphatidylglycerol synthase (n-C14:1) (EC 2.7.8.5), encoded by WP_002783343.1 or CCO37_RS01730.
- Water + Phosphatidylglycerophosphate (ditetradec-7-enoyl, n-C14:1) => Phosphatidylglycerol (ditetradec-7-enoyl, n-C14:1) + hydrogenphosphate in the cytosol. phosphatidylglycerol phosphate phosphatase (n-C14:1) (EC 3.1.3.27), encoded by FOC43_RS08120 [WP_002779527.1] or CCO37_RS07465.
- CDP-1,2-ditetradec-7-enoylglycerol + L-serine => CMP + proton + phosphatidylserine (ditetradec-7-enoyl, n-C14:1) in the cytosol. Phosphatidylserine syntase (n-C14:1) (EC 2.7.8.8), encoded by CCO37_RS06755 or pssA [WP_002777189.1].
- proton + phosphatidylserine (ditetradec-7-enoyl, n-C14:1) => Carbon dioxide + phosphatidylethanolamine (ditetradec-7-enoyl, n-C14:1) in the cytosol. Phosphatidylserine decarboxylase (n-C14:1) (EC 4.1.1.65), encoded by FOC43_RS03415 [WP_002776781.1] or CCO37_RS05015 or FOC43_RS02045 [WP_002780656.1].
- 1,2-Diacyl-sn-glycerol (dihexadecanoyl, n-C16:0) + ATP => ADP + proton + 1,2-dihexadecanoyl-sn-glycerol 3-phosphate in the cytosol. diacylglycerol kinase (n-C16:0) (EC 2.7.1.107), encoded by WP_002799646.1 or CCO37_RS01135.
- 1,2-Diacyl-sn-glycerol (dihexadec-9-enoyl, n-C16:1) + ATP => ADP + proton + 1,2-dihexadec-9-enoyl-sn-glycerol 3-phosphate in the cytosol. diacylglycerol kinase (n-C16:1) (EC 2.7.1.107), encoded by WP_002799646.1 or CCO37_RS01135.
- CTP + proton + 1,2-dihexadec-9-enoyl-sn-glycerol 3-phosphate => CDP-1,2-dihexadec-9-enoylglycerol + Diphosphate in the cytosol. CDP-diacylglycerol synthetase (n-C16:1) (EC 2.7.7.41), encoded by WP_002806265.1 or CCO37_RS05700.
- CDP-1,2-dihexadec-9-enoylglycerol + Glycerol 3-phosphate => CMP + proton + Phosphatidylglycerophosphate (dihexadec-9-enoyl, n-C16:1) in the cytosol. Phosphatidylglycerol synthase (n-C16:1) (EC 2.7.8.5), encoded by CCO37_RS01730 or WP_002783343.1.
- Water + Phosphatidylglycerophosphate (dihexadec-9-enoyl, n-C16:1) => Phosphatidylglycerol (dihexadec-9-enoyl, n-C16:1) + hydrogenphosphate in the cytosol. phosphatidylglycerol phosphate phosphatase (n-C16:1) (EC 3.1.3.27), encoded by FOC43_RS08120 [WP_002779527.1] or CCO37_RS07465.
- CDP-1,2-dihexadec-9-enoylglycerol + L-serine => CMP + proton + phosphatidylserine (dihexadec-9-enoyl, n-C16:1) in the cytosol. Phosphatidylserine syntase (n-C16:1) (EC 2.7.8.8), encoded by CCO37_RS06755 or pssA [WP_002777189.1].
- proton + phosphatidylserine (dihexadec-9-enoyl, n-C16:1) => Carbon dioxide + phosphatidylethanolamine (dihexadec-9enoyl, n-C16:1) in the cytosol. Phosphatidylserine decarboxylase (n-C16:1) (EC 4.1.1.65), encoded by FOC43_RS03415 [WP_002776781.1] or FOC43_RS02045 [WP_002780656.1] or CCO37_RS05015.
- 1,2-Diacyl-sn-glycerol (dioctadecanoyl, n-C18:0) + ATP => ADP + proton + 1,2-dioctadecanoyl-sn-glycerol 3-phosphate in the cytosol. diacylglycerol kinase (n-C18:0) (EC 2.7.1.107), encoded by WP_002799646.1 or CCO37_RS01135.
- 1,2-Diacyl-sn-glycerol (dioctadec-11-enoyl, n-C18:1) + ATP => ADP + proton + 1,2-dioctadec-11-enoyl-sn-glycerol 3-phosphate in the cytosol. diacylglycerol kinase (n-C18:1) (EC 2.7.1.107), encoded by WP_002799646.1 or CCO37_RS01135.
- CTP + proton + 1,2-dioctadec-11-enoyl-sn-glycerol 3-phosphate => CDP-1,2-dioctadec-11-enoylglycerol + Diphosphate in the cytosol. CDP-diacylglycerol synthetase (n-C18:1) (EC 2.7.7.41), encoded by WP_002806265.1 or CCO37_RS05700.
- CDP-1,2-dioctadec-11-enoylglycerol + Glycerol 3-phosphate => CMP + proton + Phosphatidylglycerophosphate (dioctadec-11-enoyl, n-C18:1) in the cytosol. Phosphatidylglycerol synthase (n-C18:1) (EC 2.7.8.5), encoded by WP_002783343.1 or CCO37_RS01730.
- Water + Phosphatidylglycerophosphate (dioctadec-11-enoyl, n-C18:1) => Phosphatidylglycerol (dioctadec-11-enoyl, n-C18:1) + hydrogenphosphate in the cytosol. phosphatidylglycerol phosphate phosphatase (n-C18:1) (EC 3.1.3.27), encoded by CCO37_RS07465 or FOC43_RS08120 [WP_002779527.1].
- CDP-1,2-dioctadec-11-enoylglycerol + L-serine => CMP + proton + phosphatidylserine (dioctadec-11-enoyl, n-C18:1) in the cytosol. Phosphatidylserine syntase (n-C18:1) (EC 2.7.8.8), encoded by pssA [WP_002777189.1] or CCO37_RS06755.
- proton + phosphatidylserine (dioctadec-11-enoyl, n-C18:1) => Carbon dioxide + phosphatidylethanolamine (dioctadec-11-enoyl, n-C18:1) in the cytosol. Phosphatidylserine decarboxylase (n-C18:1) (EC 4.1.1.65), encoded by FOC43_RS02045 [WP_002780656.1] or CCO37_RS05015 or FOC43_RS03415 [WP_002776781.1].
- (2-Aminoethyl)phosphonate + CTP + proton => CMP-2-aminoethylphosphonate + Diphosphate in the cytosol. Ethanolamine-Phosphate Cytidylyltransferase (EC 2.7.7.14), encoded by CCO37_RS05435.
- Dodecanoyl-ACP (n-C12:0ACP) + Glycerol 3-phosphate => 1-acyl-sn-glycerol 3-phosphate(2-) + acyl carrier protein in the cytosol. glycerol-3-phosphate acyltransferase (C12:0) (EC 2.3.1.15), encoded by WP_002811587.1 or (CCO37_RS00495 and CCO37_RS04165).
- 1-acyl-sn-glycerol 3-phosphate(2-) + Dodecanoyl-ACP (n-C12:0ACP) => acyl carrier protein + 1,2-didodecanoyl-sn-glycerol 3-phosphate in the cytosol. 1-tetradecanoyl-sn-glycerol 3-phosphate O-acyltransferase (n-C12:0) (EC 2.3.1.51), encoded by WP_032703865.1 or CCO37_RS04785.
- Glycerol 3-phosphate + Myristoyl-ACP (n-C14:0ACP) => 1-tetradecanoyl-sn-glycerol 3-phosphate + acyl carrier protein in the cytosol. glycerol-3-phosphate acyltransferase (C14:0) (EC 2.3.1.15), encoded by WP_002811587.1 or (CCO37_RS00495 and CCO37_RS04165).
- 1-tetradecanoyl-sn-glycerol 3-phosphate + Myristoyl-ACP (n-C14:0ACP) => acyl carrier protein + 1,2-ditetradecanoyl-sn-glycerol 3-phosphate in the cytosol. 1-tetradecanoyl-sn-glycerol 3-phosphate O-acyltransferase (n-C14:0) (EC 2.3.1.51), encoded by CCO37_RS04785 or WP_032703865.1.
- Glycerol 3-phosphate + cis-tetradec-7-enoyl-[acyl-carrier protein] (n-C14:1) => 1-tetradec-7-enoyl-sn-glycerol 3-phosphate + acyl carrier protein in the cytosol. glycerol-3-phosphate acyltransferase (C14:1) (EC 2.3.1.15), encoded by WP_002811587.1 or (CCO37_RS00495 and CCO37_RS04165).
- 1-tetradec-7-enoyl-sn-glycerol 3-phosphate + cis-tetradec-7-enoyl-[acyl-carrier protein] (n-C14:1) => acyl carrier protein + 1,2-ditetradec-7-enoyl-sn-glycerol 3-phosphate in the cytosol. 1-tetradec-7-enoyl-sn-glycerol 3-phosphate O-acyltransferase (n-C14:1) (EC 2.3.1.51), encoded by CCO37_RS04785 or WP_032703865.1.
- Glycerol 3-phosphate + Palmitoyl-ACP (n-C16:0ACP) => 1-hexadecanoyl-sn-glycerol 3-phosphate + acyl carrier protein in the cytosol. glycerol-3-phosphate acyltransferase (C16:0) (EC 2.3.1.15), encoded by WP_002811587.1 or (CCO37_RS00495 and CCO37_RS04165).
- 1-hexadecanoyl-sn-glycerol 3-phosphate + Palmitoyl-ACP (n-C16:0ACP) => acyl carrier protein + 1,2-dihexadecanoyl-sn-glycerol 3-phosphate in the cytosol. 1-hexadecanoyl-sn-glycerol 3-phosphate O-acyltransferase (n-C16:0) (EC 2.3.1.51), encoded by WP_032703865.1 or CCO37_RS04785.
- Glycerol 3-phosphate + cis-hexadec-9-enoyl-[acyl-carrier protein] (n-C16:1) => 1-hexadec-9-enoyl-sn-glycerol 3-phosphate + acyl carrier protein in the cytosol. glycerol-3-phosphate acyltransferase (C16:1) (EC 2.3.1.15), encoded by WP_002811587.1 or (CCO37_RS00495 and CCO37_RS04165).
- 1-hexadec-9-enoyl-sn-glycerol 3-phosphate + cis-hexadec-9-enoyl-[acyl-carrier protein] (n-C16:1) => acyl carrier protein + 1,2-dihexadec-9-enoyl-sn-glycerol 3-phosphate in the cytosol. 1-hexadec-7-enoyl-sn-glycerol 3-phosphate O-acyltransferase (n-C16:1) (EC 2.3.1.51), encoded by WP_032703865.1 or CCO37_RS04785.
- Glycerol 3-phosphate + Octadecanoyl-ACP (n-C18:0ACP) => 1-octadecanoyl-sn-glycerol 3-phosphate + acyl carrier protein in the cytosol. glycerol-3-phosphate acyltransferase (C18:0) (EC 2.3.1.15), encoded by WP_002811587.1 or (CCO37_RS00495 and CCO37_RS04165).
- 1-octadecanoyl-sn-glycerol 3-phosphate + Octadecanoyl-ACP (n-C18:0ACP) => acyl carrier protein + 1,2-dioctadecanoyl-sn-glycerol 3-phosphate in the cytosol. 1-octadecanoyl-sn-glycerol 3-phosphate O-acyltransferase (n-C18:0) (EC 2.3.1.51), encoded by WP_032703865.1 or CCO37_RS04785.
- Glycerol 3-phosphate + cis-octadec-11-enoyl-[acyl-carrier protein] (n-C18:1) => 1-octadec-11-enoyl-sn-glycerol 3-phosphate + acyl carrier protein in the cytosol. glycerol-3-phosphate acyltransferase (C18:1) (EC 2.3.1.15), encoded by WP_002811587.1 or (CCO37_RS00495 and CCO37_RS04165).
- 1-octadec-11-enoyl-sn-glycerol 3-phosphate + cis-octadec-11-enoyl-[acyl-carrier protein] (n-C18:1) => acyl carrier protein + 1,2-dioctadec-11-enoyl-sn-glycerol 3-phosphate in the cytosol. 1-octadec-7-enoyl-sn-glycerol 3-phosphate O-acyltransferase (n-C18:1) (EC 2.3.1.51), encoded by CCO37_RS04785 or WP_032703865.1.
- Glycerol 3-phosphate + Nicotinamide adenine dinucleotide <=> Dihydroxyacetone phosphate + proton + Nicotinamide adenine dinucleotide - reduced in the cytosol. Glycerol-3-Phosphate Dehydrogenase (NAD) (EC 1.1.1.94), encoded by CCO37_RS01010 or CCO37_RS01010.
- Acyl coenzyme A + Dihydroxyacetone phosphate <=> 1-acylglycerone 3-phosphate(2-) + Coenzyme A + proton in the cytosol. Acyl-CoA:glycerone-phosphate O-acyltransferase, encoded by CCO37_RS08030 or WP_002779370.1.
- Glycerol 3-phosphate + Nicotinamide adenine dinucleotide phosphate => Dihydroxyacetone phosphate + proton + Nicotinamide adenine dinucleotide phosphate - reduced in the cytosol. glycerol-3-phosphate dehydrogenase (NADP) (EC 1.1.1.94), encoded by CCO37_RS01010 or CCO37_RS01010.
- Glycerol 3-phosphate + Ubiquinone-8 => Dihydroxyacetone phosphate + Ubiquinol-8 in the cytosol. glycerol-3-phosphate dehydrogenase (ubiquinone-8) (EC 1.1.99.5), encoded by WP_002784382.1.
- Flavin adenine dinucleotide oxidized + Glycerol 3-phosphate => Dihydroxyacetone phosphate + Flavin adenine dinucleotide reduced in the cytosol. glycerol 3 phosphate dehydrogenase FAD irreversible, encoded by WP_002784382.1.
- cholesterol + Phosphatidylcholine => lysophosphatidylcholine + cholesterol ester in the cytosol. Phosphatidylcholine:Sterol O-Acyltransferase (EC 2.3.1.43), encoded by WP_002783227.1 or CCO37_RS04290.
- 2-Acyl-Sn-Glycero-3-Phosphocholine <=> lysophosphatidylcholine in the cytosol. Lysolecithin 2,3-acylmutase, encoded by CCO37_RS07405 or CCO37_RS05420 or glmM [WP_002780681.1].
- 1,2-Dianteisoheptadecanoyl-sn-glycerol + ATP => ADP + proton + 1,2-dianteisoheptadecanoyl-sn-glycerol 3-phosphate (14-methyl-hexadecanoyl, anteiso-C17) in the cytosol. anteisoheptadecanoyl-Diacylglycerol kinase (EC 2.7.1.107), encoded by WP_002799646.1 or CCO37_RS01135.
- 1,2-Dianteisopentadecanoyl-sn-glycerol + ATP => ADP + proton + 1,2-dianteisopentadecanoyl-sn-glycerol 3-phosphate (12-methyl-tetradecanoyl, anteiso-C15) in the cytosol. anteisopentadecanoyl-Diacylglycerol kinase (EC 2.7.1.107), encoded by CCO37_RS01135 or WP_002799646.1.
- 1,2-Diisoheptadecanoyl-sn-glycerol + ATP => ADP + proton + 1,2-diisoheptadecanoyl-sn-glycerol 3-phosphate (15-methyl-hexadecanoyl, iso-C17) in the cytosol. isoheptadecanoyl-Diacylglycerol kinase (EC 2.7.1.107), encoded by WP_002799646.1 or CCO37_RS01135.
- 1,2-Diisohexadecanoyl-sn-glycerol + ATP => ADP + proton + 1,2-diisohexadecanoyl-sn-glycerol 3-phosphate (14-methyl-pentadecanoyl, iso-C16) in the cytosol. isohexadecanoyl-Diacylglycerol kinase (EC 2.7.1.107), encoded by WP_002799646.1 or CCO37_RS01135.
- 1,2-Diisopentadecanoyl-sn-glycerol + ATP => ADP + proton + 1,2-diisopentadecanoyl-sn-glycerol 3-phosphate (13-methyl-tetradecanoyl, iso-C15) in the cytosol. isopentadecanoyl-Diacylglycerol kinase (EC 2.7.1.107), encoded by CCO37_RS01135 or WP_002799646.1.
- 1,2-Diisotetradecanoyl-sn-glycerol + ATP => ADP + proton + 1,2-diisotetradecanoyl-sn-glycerol 3-phosphate (12-methyl-tridecanoyl, iso-C14) in the cytosol. isotetradecanoyl-Diacylglycerol kinase (EC 2.7.1.107), encoded by CCO37_RS01135 or WP_002799646.1.
- N-methylethanolaminium phosphate(1-) + CTP + proton <=> CDP-N-methylethanolamine + Diphosphate in the cytosol. CTP:N-methylethanolamine-phosphate cytidylyltransferase, encoded by WP_002794308.1 or CCO37_RS05320 or CCO37_RS07480.
- CTP + O-phosphonatoethanaminium(1-) + proton => CDP-ethanolamine(1-) + Diphosphate in the cytosol. Phosphoethanolamine Cytidyltransferase (EC 2.7.7.14), encoded by CCO37_RS05435.
- 1-alkyl 2-acylglycerol + CDP-ethanolamine(1-) + proton => 1-alkyl 2-acylglycerol 3-phosphoethanolamine + CMP + Water in the cytosol. Alkyl Acylglycerol Phosphoethanolamine Transferase, encoded by CCO37_RS00505 or mraY [WP_002778429.1] or CCO37_RS00150 or WP_002811832.1.